One subsystem of 17485 (SBRG/Pseudomonas_putida_GEMs), a genome-scale metabolic model of an organism or community that the file does not name: 11 reactions and 23 genes.
The model file names no subsystems; reactions are grouped by the subsystem or pathway that their identifiers have in BiGG, VMH, KEGG or MetaCyc, so a group may be only a fragment of its pathway.

- Adenosine 5'-phosphosulfate + ATP -> ADP + H+ + 3'-Phosphoadenylyl sulfate in the cytosol. adenylyl sulfate kinase (EC 2.7.1.25), encoded by PP_1303 and PP_1304.
- 3'-Phosphoadenylyl sulfate + Reduced thioredoxin -> 2 H+ + Adenosine 3',5'-bisphosphate + Sulfite + Oxidized thioredoxin in the cytosol. phosphoadenylyl sulfate reductase thioredoxin (EC 1.8.4.8), encoded by (PP_2328 and PP_0510) or (PP_2328 and PP_5069) or (PP_2328 and PP_5215) or 12633_01869.
- H2O + Adenosine 3',5'-bisphosphate -> AMP + Phosphate in the cytosol. 3 5 bisphosphate nucleotidase (EC 3.1.3.7), encoded by 12633_00284.
- 2 Reduced glutathione + S-Sulfo-L-cysteine <-> L-Cysteine + Oxidized glutathione + H+ + Sulfite in the cytosol. S sulfo L cysteine sulfite lyase, no gene assigned.
- L-Cysteine + H2O -> Hydrogen sulfide + Ammonium + Pyruvate in the cytosol. Cysteine Desulfhydrase (EC 4.1.99.1), no gene assigned.
- O-Acetyl-L-serine + Hydrogen sulfide -> Acetate + L-Cysteine + H+ in the cytosol. cysteine synthase (EC 2.5.1.47, 2.5.1.65), encoded by 12633_04129 or 12633_04314 or 12633_01223.
- 5 H+ + 3 Nicotinamide adenine dinucleotide phosphate - reduced + Sulfite -> 3 H2O + Hydrogen sulfide + 3 Nicotinamide adenine dinucleotide phosphate in the cytosol. sulfite reductase NADPH2 (EC 1.8.2.2), encoded by (PP_2371 and PP_0860) or 12633_00924 or 12633_04642.
- Glutaredoxin (reduced) + 3'-Phosphoadenylyl sulfate -> Glutaredoxin (oxidized) + 2 H+ + Adenosine 3',5'-bisphosphate + Sulfite in the cytosol. phosphoadenylyl sulfate reductase glutaredoxin (EC 1.8.4.8), encoded by PP_2328 and PP_5054.
- Cys Gly + H2O -> L-Cysteine + Glycine in the cytosol. alanyl aminopeptidase cys gly (EC 3.4.11.2), encoded by PP_2017 or PP_0980.
- 3-Sulfino-L-alanine + 2 H+ -> L-Alanine + Sulfur dioxide in the cytosol. L cysteine sulfinic acid desulfurase (EC 4.1.1.12), encoded by PP_1529.
- Acetyl-CoA + L-Serine <-> O-Acetyl-L-serine + Coenzyme A in the cytosol. serine O acetyltransferase (EC 2.3.1.30), encoded by 12633_00249 or 12633_00903 or 12633_02846 or 12633_04317.

Genes: PP_1303, PP_1304, PP_2017, PP_0980, 12633_00284, 12633_04129, 12633_04314, 12633_01223, PP_1529, PP_2328, PP_0510, PP_5069, PP_5215, 12633_01869, PP_5054, 12633_00249, 12633_00903, 12633_02846, 12633_04317, PP_2371, PP_0860, 12633_00924, 12633_04642

Subsystem: Cysteine Metabolism